Glutathione metabolism in Staphylococcus epidermidis M0881
Subsystem of AGORA2 Staphylococcus epidermidis M0881, a genome-scale metabolic model of Staphylococcus epidermidis M0881, version 2.01. It holds 10 reactions and 11 genes.

1. (5-Glutamyl)-peptide:amino-acid 5-glutamyltransferase, EC 2.3.2.2
   L-3-Cyanoalanine + L-glutamate + H+ ⇌ gamma-Glutamyl-beta-cyanoalanine + H2O  (cytosol)
   Genes: EQW00_RS02240 [WP_001832324.1]

2. (5-Glutamyl)-peptide:amino-acid 5-glutamyltransferase, EC 2.3.2.2
   L-3-Cyanoalanine + L-glutamate + 2 H+ → gamma-Glutamyl-3-aminopropiononitrile + CO2 + H2O  (cytosol)
   Genes: EQW00_RS02240 [WP_001832324.1]

3. Alanyl Aminopeptidase (Cys-Gly), EC 3.4.11.1, 3.4.11.2, 3.4.11.23, 3.4.13.-, 3.4.13.18
   L-cysteinylglycine + H2O → L-cysteine + Glycine  (cytosol)
   Genes: (map [WP_002457092.1] or B467_RS05800) or B467_RS10250 or B467_RS07480

4. Gamma-Glutamylcysteine Synthetase, EC 6.3.2.2
   ATP + L-cysteine + L-glutamate → ADP + gamma-L-Glutamyl-L-cysteine + H+ + phosphate  (cytosol)

5. Glutathione Synthetase, EC 6.3.2.3
   ATP + gamma-L-Glutamyl-L-cysteine + Glycine → ADP + Reduced glutathione + H+ + phosphate  (cytosol)

6. glutathione:NADP+ oxidoreductase (CoA-acylating)
   CoA + Reduced glutathione + NADP+ ⇌ CoA-glutathione + NADPH  (cytosol)
   Genes: B467_RS10100 or EQW00_RS09305 [WP_002456958.1]

7. Glutathione: 15-HPETE oxidoreductase
   15(S)-HPETE(1-) + 2 Reduced glutathione ⇌ Oxidized glutathione + H2O + (15S)-15-Hydroxy-5,8,11-cis-13-trans-eicosatetraenoate  (cytosol)
   Genes: EQW00_RS01785 [WP_002456708.1] or EQW00_RS07720 [WP_002456556.1]

8. Glutathione Peroxidase, EC 1.11.1.9
   2 Reduced glutathione + Hydrogen peroxide → Oxidized glutathione + 2 H2O  (cytosol)
   Genes: (EQW00_RS01785 [WP_002456708.1] or EQW00_RS07720 [WP_002456556.1]) or (EQW00_RS07720 [WP_002456556.1] or EQW00_RS01785 [WP_002456708.1])

9. Gamma-glutamyltransferase, EC 2.3.2.2
   L-cysteinylglycine + L-glutamate → Reduced glutathione + H2O  (cytosol)
   Genes: EQW00_RS02240 [WP_001832324.1]

10. trypanothione:hydroperoxide oxidoreductase
   N1,N8-Bis(glutathionyl)spermidine + Hydroperoxide ⇌ H2O + ROH + Trypanothione disulfide  (cytosol)
   Genes: WP_002469344.1 or bcp [WP_001830449.1]

Genes: EQW00_RS02240, map, B467_RS05800, B467_RS10250, B467_RS07480, B467_RS10100, EQW00_RS09305, EQW00_RS01785, EQW00_RS07720, WP_002469344.1, bcp